A KEGG organism pathway
Organism: Vreelandella sulfidaeris (Prokaryotes > Bacteria > other Gammaproteobacteria > Vreelandella)
Genes are placed on KEGG's reference pathway by orthology. The organism may not use every step.

Reactions:
* Nitrite => Nitric oxide. Nitric oxide + H2O + Ferricytochrome c <=> Nitrite + Ferrocytochrome c + H+ (R00783, EC 1.7.2.1). Catalysed by nitrite reductase (NO-forming): HSBAA_26900.
* Nitrite => Nitric oxide. Nitric oxide + H2O + Oxidized azurin <=> Nitrite + Reduced azurin + H+ (R00785, EC 1.7.2.1). Catalysed by nitrite reductase (NO-forming): HSBAA_26900.
* Nitrate => Nitrite. Nitrite + Acceptor + H2O <=> Nitrate + Reduced acceptor (R00798, EC 1.7.99.-). Catalysed by nitrate reductase (cytochrome), electron transfer subunit: napB (HSBAA_21270).
* Nitrite => Ammonia. Ammonia + 3 NAD+ + 2 H2O <=> Nitrite + 3 NADH + 3 H+ (R00787, EC 1.7.1.15, 1.7.1.4). Catalysed by nitrite reductase (NADH) small subunit: HSBAA_13360; nitrite reductase [NAD(P)H] large subunit: HSBAA_13450.

Name of this pathway: Nitrogen cycle - Vreelandella sulfidaeris
KEGG pathway hsr01310
Class: Pathway map
